One subsystem of GCA_000012845.1 (dienerlab/2026_strain_course), a genome-scale metabolic model of an organism or community that the file does not name: 5 reactions and 3 genes.

1. acetyl-CoA:L-serine O-acetyltransferase, EC 2.3.1.30
   Acetyl-CoA + L-Serine -> CoA + O-Acetyl-L-serine  (cytosol)
   Genes: CP000140_1_1058 or CP000140_1_3115

2. O3-Acetyl-L-serine acetate-lyase (adding hydrogen sulfide), EC 2.5.1.47
   O-Acetyl-L-serine + H2S2O3 <-> H+ + Acetate + S-sulfocysteine  (cytosol)
   Genes: CP000140_1_985

3. Glutathione:protein-disulfide oxidoreductase, EC 1.8.4.2
   2 GSH + Insulin <-> Oxidized glutathione + Insulin dithiol  (cytosol)

4. Glutathione:protein-disulfide oxidoreductase, EC 1.8.4.2
   Oxidized glutathione + Protein dithiol <-> 2 GSH + Protein disulfide  (cytosol)

5. glutaredoxin reductase, EC 1.8.4.2
   2 GSH + glutaredoxin (oxidized) <-> Oxidized glutathione + glutaredoxin (reduced)  (cytosol)

Subsystem: L-cysteine biosynthesis VII (from S-sulfo-L-cysteine)